One subsystem of AGORA2 Lactobacillus reuteri SD2112 ATCC 55730, a genome-scale metabolic model of Lactobacillus reuteri SD2112 ATCC 55730, version 2.01: 5 reactions and 8 genes.
Reactions are grouped by the subsystem they have in other AGORA2 strains.

1. L-arabinitol:NADP oxidoreductase, EC 1.1.1.21
   L-arabinitol + NADP+ <=> L-arabinose + H+ + NADPH  (cytoplasm)
   Genes: 491077.3.peg.1741 or 491077.3.peg.1782 or 491077.3.peg.20 or 491077.3.peg.321
   MetaNetX MNXR757

2. L-arabinose isomerase, EC 5.3.1.4
   L-arabinose <=> L-Ribulose  (cytoplasm)
   Genes: 491077.3.peg.1744
   MetaNetX MNXR5440

3. Lacaldehyde reductase (R-propane-1,2-diol forming), NADPH, EC 1.1.1.21
   H+ + (R)-lactaldehyde + NADPH <=> (R)-propane-1,2-diol + NADP+  (cytoplasm)
   Genes: 491077.3.peg.71
   MetaNetX MNXR15079

4. L-ribulose-5-phosphate 3-epimerase
   L-Ribulose 5-phosphate <=> L-Xylulose 5-phosphate  (cytoplasm)
   Genes: 491077.3.1309_38.peg
   MetaNetX MNXR5347

5. L-ribulose-phosphate 4-epimerase, EC 5.1.3.4
   L-Ribulose 5-phosphate <=> D-xylulose 5-phosphate(2-)  (cytoplasm)
   Genes: 491077.3.peg.1745
   MetaNetX MNXR4588

Genes: 491077.3.peg.1741, 491077.3.peg.1782, 491077.3.peg.20, 491077.3.peg.321, 491077.3.peg.1744, 491077.3.peg.71, 491077.3.1309_38.peg, 491077.3.peg.1745

Subsystem: Pentose and glucuronate interconversions